Pentose phosphate pathway in Homo sapiens
Subsystem of blankName (kaist-sbml/BtaSBML2964), a genome-scale metabolic model of Homo sapiens. It holds 30 reactions and 28 genes.

reaction | equation | compartment | EC | gene rule | PMID
MAR04351: D-ribose-5-phosphate aldose-ketose-isomerase | ribose-5-phosphate ⇌ ribulose-5-phosphate | endoplasmic reticulum | 5.3.1.6 | RPIA | 14690456, 14988808, 15234337, 2843500
MAR04354: D-Ribose 1,5-phosphomutase | ribose-1-phosphate ⇌ ribose-5-phosphate | cytosol | 5.4.2.2, 5.4.2.7 | PGM1 or PGM2 | 14953458, 3023765, 5769188, 8050998
MAR04052: ATP:D-ribose-5-phosphate diphosphotransferase | ATP + ribose-5-phosphate → AMP + H+ + PRPP | cytosol | 2.7.6.1 | PRPS2 or PRPS1 or PRPS1L1 | 11101685, 7572345
MAR04350: ATP:D-ribose 5-phosphotransferase | ADP + H+ + ribose-5-phosphate ⇌ ATP + ribose | cytosol | 2.7.1.15 | BABAM2 or RBKS | 13295274, 17618002
MAR04841 | H+ + NADH + ribose ⇌ NAD+ + ribitol | cytosol | 1.2.1.5 | ALDH3B1 or ALDH3A1 or ALDH1A3 | 15234337
MAR04352: D-ribose-5-phosphate aldose-ketose-isomerase | ribose-5-phosphate ⇌ ribulose-5-phosphate | cytosol | 5.3.1.6 | RPIA | 14690456, 14988808, 15234337, 2843500
MAR04477: D-Ribulose-5-phosphate 3-epimerase | D-xylulose-5-phosphate ⇌ ribulose-5-phosphate | cytosol | 5.1.3.1 | RPE | 15234337, 234468, 2843500
MAR08992: Ribulose 5-Phosphate 3-Epimerase | 2 ribulose-5-phosphate ⇌ 2 D-xylulose-5-phosphate | cytosol | 5.1.3.1 | RPE | 4382012, 13575411
MAR04404: D-Fructose 6-phosphate:D-glyceraldehyde-3-phosphate glycolaldehyde transferase | D-xylulose-5-phosphate + erythrose-4-phosphate ⇌ fructose-6-phosphate + GAP | cytosol | 2.2.1.1 | TKTL1 or TKTL2 or TKT | 234468, 2495942, 2843500, 3089282, 5141430, 7115375, 7154948, 9924800
MAR04565: sedoheptulose-7-phosphate:D-glyceraldehyde-3-phosphate glyceronetransferase | GAP + sedoheptulose-7-phosphate ⇌ erythrose-4-phosphate + fructose-6-phosphate | cytosol | 2.2.1.2 | TALDO1 | 8549825
MAR04398: 2-deoxy-D-ribose-5-phosphate acetaldehyde-lyase (D-glyceraldehyde-3-phosphate-forming) | 2-deoxy-D-ribose-5-phosphate ⇌ acetaldehyde + GAP | cytosol | 4.1.2.4 | DERA | 4989681, 9226884
MAR04501: sedoheptulose-7-phosphate:D-glyceraldehyde-3-phosphate glycolaldehyde transferase | D-xylulose-5-phosphate + ribose-5-phosphate ⇌ GAP + sedoheptulose-7-phosphate | cytosol | 2.2.1.1 | TKTL1 or TKTL2 or TKT | 13385248, 2495942
MAR04567: ATP:Sedoheptulose 7-phosphate 1-phosphotransferase | ADP + H+ + sedoheptulose-1,7-bisphosphate ⇌ ATP + sedoheptulose-7-phosphate | cytosol | 2.7.1.11 | PFKP or PFKL or PFKM | 4084320, 4272358
MAR04568 | H+ + sedoheptulose-1,7-bisphosphate + UDP ⇌ sedoheptulose-7-phosphate + UTP | cytosol | 2.7.1.11 | PFKP or PFKL or PFKM | 11945275
MAR09799: ATP:sedoheptulose 7-phosphate | ATP + sedoheptulose ⇌ ADP + H+ + sedoheptulose-7-phosphate | cytosol | 2.7.1.14 | SHPK | -
MAR09800: ATP:sedoheptulose 1-phosphotransferase | ATP + sedoheptulose ⇌ ADP + H+ + sedoheptulose-1-phosphate | cytosol | 2.7.1.3 | KHK | -
MAR04710: 2-deoxy-D-ribose 1-phosphate 1,5-phosphomutase | 2-deoxy-D-ribose-1-phosphate ⇌ 2-deoxy-D-ribose-5-phosphate | cytosol | 5.4.2.7 | PGM2 | 3023765
MAR08074: ATP:2-deoxy-D-ribose 5-phosphotransferase | ATP + deoxyribose → 2-deoxy-D-ribose-5-phosphate + ADP + H+ | cytosol | 2.7.1.15 | BABAM2 or RBKS | -
MAR09992: L-Arabinitol 4-Dehydrogenase | NAD+ + D-Arabitol ⇌ H+ + L-xylulose + NADH | cytosol | 3.1.1.4 | - | 16435225
MAR11413: Hydrolysis of Glycylphenylalanine | H2O + Glycyl-Phenylalanine ⇌ glycine + phenylalanine | cytosol | - | - | -
MAR04304: D-glucose-6-phosphate:NADP+ 1-oxidoreductase | glucose-6-phosphate + NADP+ → glucono-1,5-lactone-6-phosphate + H+ + NADPH | endoplasmic reticulum | 1.1.1.49 | G6PD | 15774558, 16756494, 2753047, 4169027
MAR04623: 6-Phospho-D-glucono-1,5-lactone lactonohydrolase | glucono-1,5-lactone-6-phosphate + H2O → 6-phospho-D-gluconate + H+ | endoplasmic reticulum | 3.1.1.31 | SPSB1 or PGLS | 3858849, 3932573, 6852020, 971315
MAR04473: 6-phospho-D-gluconate:NADP+ 2-oxidoreductase (decarboxylating) | 6-phospho-D-gluconate + NADP+ → CO2 + NADPH + ribulose-5-phosphate | endoplasmic reticulum | 1.1.1.44 | PGD | 12398160, 1504088, 15558954, 16756494, 2753047, 3943305, 6212636, 7194116, 7225115, 7623792
MAR08653: D-glucose-6-phosphate:NAD+ 1-oxidoreductase | glucono-1,5-lactone-6-phosphate + H+ + NADH ⇌ glucose-6-phosphate + NAD+ | endoplasmic reticulum | 3.1.1.31 | SPSB1 or PGLS | -
MAR04306: D-glucose-6-phosphate:NADP+ 1-oxidoreductase | glucono-1,5-lactone-6-phosphate + H+ + NADPH ⇌ glucose-6-phosphate + NADP+ | cytosol | 1.1.1.49 | G6PD | 15774558, 16756494, 2753047, 4169027
MAR08971: Glucose 6-Phosphate Dehydrogenase | 3 glucose-6-phosphate + 3 NADP+ → 3 glucono-1,5-lactone-6-phosphate + 3 H+ + 3 NADPH | cytosol | - | G6PD | 4382012, 13575411
MAR04625: 6-Phospho-D-glucono-1,5-lactone lactonohydrolase | glucono-1,5-lactone-6-phosphate + H2O → 6-phospho-D-gluconate + H+ | cytosol | 3.1.1.31 | SPSB1 or PGLS | 3858849, 3932573, 6852020, 971315
MAR04474: Phosphogluconate dehydrogenase | 6-phospho-D-gluconate + NADP+ → CO2 + NADPH + ribulose-5-phosphate | cytosol | 1.1.1.44 | PGD | 12398160, 1504088, 15558954, 16756494, 2753047, 3943305, 6212636, 7194116, 7225115, 7623792, 4382012, 13575411
MAR04476: ATP:D-gluconate 6-phosphotransferase | 6-phospho-D-gluconate + ADP + H+ ⇌ ATP + D-gluconic acid | cytosol | 2.3.1.57 | SAT1 or SAT2 | 10978316
MAR08985: 6-Phosphogluconolactonase | 3 glucono-1,5-lactone-6-phosphate + 3 H2O → 3 6-phospho-D-gluconate + 3 H+ | cytosol | 3.1.1.31 | PGLS | 4382012, 13575411

Genes: PRPS2, PRPS1, PRPS1L1, G6PD, BABAM2, RBKS, RPIA, PGM1, PGM2, DERA, TKTL1, TKTL2, TKT, PGD, SAT1, SAT2, RPE, TALDO1, PFKP, PFKL, PFKM, SHPK, KHK, SPSB1, PGLS, ALDH3B1, ALDH3A1, ALDH1A3